Escherichia_coli_K12_SEED_model (yw595/SEED): Branched-Chain Amino Acid Biosynthesis
Organism: Escherichia coli K-12
14 reactions and 16 genes.

1. L-threonine ammonia-lyase (rxn00737), EC 4.3.1.19
   L-Threonine → NH3 + 2-Oxobutyrate  (cytosol)
   Genes: (peg.3063) or (peg.3702) or (peg.1797)

2. (S)-2-Aceto-2-hydroxybutanoate pyruvate-lyase (carboxylating) (rxn03194), EC 2.2.1.6
   2-Oxobutyrate + 2-Hydroxyethyl-ThPP ⇌ TPP + 2-Aceto-2-hydroxybutanoate  (cytosol)
   Genes: (peg.3607 and peg.3608) or (peg.3698 and peg.3699) or (peg.78 and peg.79)

3. pyruvate:thiamin diphosphate acetaldehydetransferase (rxn00011), EC 1.2.4.1
   Pyruvate + TPP + H+ → CO2 + 2-Hydroxyethyl-ThPP  (cytosol)
   Genes: (peg.114) or (peg.3607 and peg.3608) or (peg.3698 and peg.3699) or (peg.78 and peg.79)

4. 2-Acetolactate pyruvate-lyase (carboxylating) (rxn02185), EC 2.2.1.6
   TPP + ALCTT ⇌ Pyruvate + 2-Hydroxyethyl-ThPP  (cytosol)
   Genes: (peg.3607 and peg.3608) or (peg.3698 and peg.3699) or (peg.78 and peg.79)

5. (S)-2-Aceto-2-hydroxybutanoate:NADP+ oxidoreductase (isomerizing) (rxn03436), EC 1.1.1.86
   2-Aceto-2-hydroxybutanoate ⇌ (R)-3-Hydroxy-3-methyl-2-oxopentanoate  (cytosol)
   Genes: peg.3704

6. (R)-2,3-Dihydroxy-3-methylpentanoate:NADP+ oxidoreductase (rxn03435), EC 1.1.1.86
   NADP + 2,3-Dihydroxy-3-methylvalerate ⇌ NADPH + H+ + (R)-3-Hydroxy-3-methyl-2-oxopentanoate  (cytosol)
   Genes: peg.3704

7. (R)-2,3-Dihydroxy-3-methylbutanoate:NADP+ oxidoreductase (rxn03068), EC 1.1.1.86
   NADP + 2,3-Dihydroxy-isovalerate ⇌ NADPH + H+ + 2-Oxo-3-hydroxyisovalerate  (cytosol)
   Genes: peg.3704

8. 2-Acetolactate methylmutase (rxn02187), EC 5.4.99.3
   ALCTT ⇌ 2-Oxo-3-hydroxyisovalerate  (cytosol)
   Genes: peg.3704

9. 2,3-Dihydroxy-3-methylbutanoate hydro-lyase (rxn00898), EC 4.2.1.9
   2,3-Dihydroxy-isovalerate → H2O + 3-Methyl-2-oxobutanoate  (cytosol)
   Genes: peg.3701

10. 3-Carboxy-3-hydroxy-4-methylpentanoate 3-methyl-2-oxobutanoate-lyase (rxn00902), EC 4.1.3.12
   H2O + Acetyl-CoA + 3-Methyl-2-oxobutanoate → CoA + H+ + 2-Isopropylmalate  (cytosol)
   Genes: peg.75

11. 2-Isopropylmalate hydro-lyase (rxn02789), EC 4.2.1.33
   2-Isopropylmalate ⇌ H2O + 2-Isopropylmaleate  (cytosol)
   Genes: peg.72 and peg.73

12. 3-Isopropylmalate hydro-lyase (rxn02811), EC 4.2.1.33
   3-Isopropylmalate ⇌ H2O + 2-Isopropylmaleate  (cytosol)
   Genes: peg.72 and peg.73

13. (R)-2,3-Dihydroxy-3-methylpentanoate hydro-lyase (rxn03437), EC 4.2.1.9
   2,3-Dihydroxy-3-methylvalerate → H2O + 3MOP  (cytosol)
   Genes: peg.3701

14. 3-Isopropylmalate:NAD+ oxidoreductase (rxn03062), EC 1.1.1.85
   NAD + 3-Isopropylmalate ⇌ NADH + H+ + 2-isopropyl-3-oxosuccinate  (cytosol)
   Genes: peg.74

Genes: peg.114, peg.3607, peg.3608, peg.3698, peg.3699, peg.78, peg.79, peg.72, peg.73, peg.75, peg.3704, peg.3063, peg.3702, peg.1797, peg.3701, peg.74